Carbon metabolism - Olsenella sp. oral taxon 807
KEGG pathway olo01200
Organism: Olsenella sp. oral taxon 807 (Prokaryotes > Bacteria > Actinomycetota > Olsenella)
Projected from a reference pathway through KEGG orthologs, so not all of it need apply to this organism.
Class: Pathway map

[Glycolysis (Embden-Meyerhof pathway), glucose => pyruvate (module M00001, complete in this genome)]
1) alpha-D-Glucose => alpha-D-Glucose 6-phosphate. ATP + alpha-D-Glucose <=> ADP + alpha-D-Glucose 6-phosphate (R01786, EC 2.7.1.2). Catalysed by glucokinase: ADJ70_11770.
2) alpha-D-Glucose 6-phosphate <=> D-Fructose 6-phosphate (R13199, EC 5.3.1.9). Catalysed by glucose-6-phosphate isomerase: ADJ70_06705.
3) D-Fructose 6-phosphate => D-Fructose 1,6-bisphosphate. ATP + D-Fructose 6-phosphate <=> ADP + D-Fructose 1,6-bisphosphate (R00756, EC 2.7.1.11). Catalysed by ATP-dependent phosphofructokinase / diphosphate-dependent phosphofructokinase: ADJ70_09575.
4) D-Fructose 1,6-bisphosphate <=> Glycerone phosphate + D-Glyceraldehyde 3-phosphate (R01068, EC 4.1.2.13). Catalysed by fructose-bisphosphate aldolase, class II: ADJ70_10695.
5) Glycerone phosphate <=> D-Glyceraldehyde 3-phosphate. D-Glyceraldehyde 3-phosphate <=> Glycerone phosphate (R01015, EC 5.3.1.1). Catalysed by triosephosphate isomerase (TIM): tpiA (ADJ70_12185).
6) D-Glyceraldehyde 3-phosphate <=> 3-Phospho-D-glyceroyl phosphate. D-Glyceraldehyde 3-phosphate + Orthophosphate + NAD+ <=> 3-Phospho-D-glyceroyl phosphate + NADH + H+ (R01061, EC 1.2.1.12). Catalysed by glyceraldehyde 3-phosphate dehydrogenase (phosphorylating): ADJ70_12175.
7) 3-Phospho-D-glyceroyl phosphate <=> 3-Phospho-D-glycerate. ATP + 3-Phospho-D-glycerate <=> ADP + 3-Phospho-D-glyceroyl phosphate (R01512, EC 2.7.2.3). Catalysed by phosphoglycerate kinase: pgk (ADJ70_12180).
8) 3-Phospho-D-glycerate <=> 2-Phospho-D-glycerate. 2-Phospho-D-glycerate <=> 3-Phospho-D-glycerate (R01518, EC 5.4.2.11). Catalysed by 2,3-bisphosphoglycerate-dependent phosphoglycerate mutase: gpmA (ADJ70_00140), gpmA (ADJ70_10790).
9) 2-Phospho-D-glycerate <=> Phosphoenolpyruvate. 2-Phospho-D-glycerate <=> Phosphoenolpyruvate + H2O (R00658, EC 4.2.1.11). Catalysed by enolase 1/2/3: eno (ADJ70_01740).
10) Phosphoenolpyruvate => Pyruvate. ATP + Pyruvate <=> ADP + Phosphoenolpyruvate (R00200, EC 2.7.1.40). Catalysed by pyruvate kinase: ADJ70_11940.

[Pentose phosphate pathway, non-oxidative phase, fructose-6P => ribose-5P (module M00007, complete in this genome)]
1) D-Fructose 6-phosphate + D-Glyceraldehyde 3-phosphate <=> D-Erythrose 4-phosphate + D-Xylulose 5-phosphate (R01067, EC 2.2.1.1). Catalysed by transketolase: ADJ70_02445, ADJ70_03500, ADJ70_03505.
2) D-Erythrose 4-phosphate + D-Fructose 6-phosphate <=> Sedoheptulose 7-phosphate + D-Glyceraldehyde 3-phosphate. Sedoheptulose 7-phosphate + D-Glyceraldehyde 3-phosphate <=> D-Erythrose 4-phosphate + D-Fructose 6-phosphate (R08575, EC 2.2.1.2). Catalysed by transaldolase: ADJ70_03510.
3) Sedoheptulose 7-phosphate + D-Glyceraldehyde 3-phosphate <=> D-Ribose 5-phosphate + D-Xylulose 5-phosphate (R01641, EC 2.2.1.1). Catalysed by transketolase: ADJ70_02445, ADJ70_03500, ADJ70_03505.
4) D-Xylulose 5-phosphate <=> D-Ribulose 5-phosphate. D-Ribulose 5-phosphate <=> D-Xylulose 5-phosphate (R01529, EC 5.1.3.1). Catalysed by ribulose-phosphate 3-epimerase: ADJ70_13030.
5) D-Ribulose 5-phosphate <=> D-Ribose 5-phosphate. D-Ribose 5-phosphate <=> D-Ribulose 5-phosphate (R01056, EC 5.3.1.6). Catalysed by ribose 5-phosphate isomerase B: ADJ70_04890, ADJ70_12550.

[Citrate cycle, first carbon oxidation, oxaloacetate => 2-oxoglutarate (module M00010, complete in this genome)]
1) Oxaloacetate + Acetyl-CoA <=> Citrate. Citrate + CoA <=> Acetyl-CoA + H2O + Oxaloacetate (R00351, EC 2.3.3.1). Catalysed by citrate synthase: ADJ70_12050.
2) Citrate => Isocitrate. Citrate <=> cis-Aconitate + H2O (R01325, EC 4.2.1.3). Catalysed by aconitate hydratase: acnA (ADJ70_12695). Then: Isocitrate <=> cis-Aconitate + H2O (R01900, EC 4.2.1.3). Catalysed by aconitate hydratase: acnA. Alternatively: Citrate <=> Isocitrate (R01324, EC 4.2.1.3). Catalysed by aconitate hydratase: acnA.
3) Isocitrate => 2-Oxoglutarate. Isocitrate + NADP+ <=> Oxalosuccinate + NADPH + H+ (R01899, EC 1.1.1.42). Catalysed by isocitrate dehydrogenase: ADJ70_11485. Then: Oxalosuccinate <=> 2-Oxoglutarate + CO2 (R00268, EC 1.1.1.42). Catalysed by isocitrate dehydrogenase: ADJ70_11485. Alternatively: Isocitrate + NADP+ <=> 2-Oxoglutarate + CO2 + NADPH + H+ (R00267, EC 1.1.1.42). Catalysed by isocitrate dehydrogenase: ADJ70_11485.

[Cysteine biosynthesis, serine => cysteine (module M00021, complete in this genome)]
1) L-Serine => O-Acetyl-L-serine. L-Serine + Acetyl-CoA <=> O-Acetyl-L-serine + CoA (R00586, EC 2.3.1.30). Catalysed by serine O-acetyltransferase: ADJ70_09585.
2) O-Acetyl-L-serine + Hydrogen sulfide => L-Cysteine. O-Acetyl-L-serine + Hydrogen sulfide <=> L-Cysteine + Acetate (R00897, EC 2.5.1.47). Catalysed by cysteine synthase: ADJ70_00225, ADJ70_09580.

[Phosphate acetyltransferase-acetate kinase pathway, acetyl-CoA => acetate (module M00579, complete in this genome)]
1) Acetyl-CoA <=> Acetyl phosphate. Acetyl-CoA + Orthophosphate <=> CoA + Acetyl phosphate (R00230, EC 2.3.1.8). Catalysed by phosphate acetyltransferase: ADJ70_12555.
2) Acetyl phosphate <=> Acetate. ATP + Acetate <=> ADP + Acetyl phosphate (R00315, EC 2.7.2.1). Catalysed by acetate kinase: ADJ70_12540.

[Serine biosynthesis, glycerate-3P => serine (module M00020, partly present)]
1) 3-Phospho-D-glycerate => 3-Phosphonooxypyruvate. 3-Phospho-D-glycerate + NAD+ <=> 3-Phosphonooxypyruvate + NADH + H+ (R01513, EC 1.1.1.95). Catalysed by D-3-phosphoglycerate dehydrogenase / 2-oxoglutarate reductase: ADJ70_03195.
2) 3-Phosphonooxypyruvate => O-Phospho-L-serine. O-Phospho-L-serine + 2-Oxoglutarate <=> 3-Phosphonooxypyruvate + L-Glutamate (R04173, EC 2.6.1.52). Catalysed by phosphoserine aminotransferase: ADJ70_03200.
3) O-Phospho-L-serine => L-Serine. Reaction R00582. No gene is listed for this step.

[C4-dicarboxylic acid cycle, phosphoenolpyruvate carboxykinase type (module M00170, partly present)]
1) Phosphoenolpyruvate => Oxaloacetate. Orthophosphate + Oxaloacetate <=> H2O + Phosphoenolpyruvate + CO2 (R00345, EC 4.1.1.31). Catalysed by phosphoenolpyruvate carboxylase: ADJ70_02065.
2) Oxaloacetate <=> L-Aspartate. Reaction R00355. No gene is listed for this step.
3) L-Aspartate <=> Oxaloacetate. Reaction R00355. No gene is listed for this step.
4) Oxaloacetate => Phosphoenolpyruvate. ATP + Oxaloacetate <=> ADP + Phosphoenolpyruvate + CO2 (R00341, EC 4.1.1.49). Catalysed by phosphoenolpyruvate carboxykinase (ATP): ADJ70_12545.

[Further reactions]
* Acetyl-CoA => Malonyl-CoA. ATP + Acetyl-CoA + HCO3- <=> ADP + Orthophosphate + Malonyl-CoA (R00742, EC 6.4.1.2). Catalysed by acetyl-CoA carboxylase, biotin carboxylase subunit: ADJ70_07950; acetyl-CoA carboxylase biotin carboxyl carrier protein: ADJ70_07940.
* Fumarate <=> (S)-Malate. (S)-Malate <=> Fumarate + H2O (R01082, EC 4.2.1.2). Catalysed by fumarate hydratase, class II: ADJ70_02025.
* Crotonoyl-CoA <=> (S)-3-Hydroxybutanoyl-CoA. (S)-3-Hydroxybutanoyl-CoA <=> Crotonoyl-CoA + H2O (R03026, EC 4.2.1.150). Catalysed by short-chain-enoyl-CoA hydratase: ADJ70_09900.
* Acetoacetyl-CoA <=> Acetyl-CoA. 2 Acetyl-CoA <=> CoA + Acetoacetyl-CoA (R00238, EC 2.3.1.9). Catalysed by acetyl-CoA C-acetyltransferase: ADJ70_09895.
* Acetyl-CoA <=> Pyruvate. 2 Reduced ferredoxin + Acetyl-CoA + CO2 + 2 H+ <=> 2 Oxidized ferredoxin + Pyruvate + CoA (R01196, EC 1.2.7.1). Catalysed by pyruvate-ferredoxin/flavodoxin oxidoreductase: ADJ70_08130.
* D-Erythrose 4-phosphate + Glycerone phosphate => Sedoheptulose 1,7-bisphosphate. Sedoheptulose 1,7-bisphosphate <=> Glycerone phosphate + D-Erythrose 4-phosphate (R01829, EC 4.1.2.13). Catalysed by fructose-bisphosphate aldolase, class II: ADJ70_10695.
* Acetyl-CoA <=> Pyruvate. Pyruvate + CoA + Oxidized flavodoxin <=> Acetyl-CoA + CO2 + Reduced flavodoxin (R10866, EC 1.2.8.1). Catalysed by pyruvate-ferredoxin/flavodoxin oxidoreductase: ADJ70_08130.
* Pyruvate => Phosphoenolpyruvate. ATP + Pyruvate + Orthophosphate <=> AMP + Phosphoenolpyruvate + Diphosphate (R00206, EC 2.7.9.1). Catalysed by pyruvate, orthophosphate dikinase: ADJ70_12835.
* Glycine => L-Serine. 5,10-Methylenetetrahydrofolate + Glycine + H2O <=> Tetrahydrofolate + L-Serine (R00945, EC 2.1.2.1). Catalysed by glycine hydroxymethyltransferase: glyA (ADJ70_04885).
* (S)-Malate <=> Pyruvate. (S)-Malate + NAD+ <=> Pyruvate + CO2 + NADH + H+ (R00214, EC 1.1.1.38). Catalysed by malate dehydrogenase (oxaloacetate-decarboxylating): ADJ70_04460.
* Formate + Tetrahydrofolate => 10-Formyltetrahydrofolate. Tetrahydrofolate + Formate + ATP <=> ADP + Orthophosphate + 10-Formyltetrahydrofolate (R00943, EC 6.3.4.3). Catalysed by formate--tetrahydrofolate ligase: ADJ70_00260.
* 10-Formyltetrahydrofolate => 5,10-Methenyltetrahydrofolate. 5,10-Methenyltetrahydrofolate + H2O <=> 10-Formyltetrahydrofolate + H+ (R01655, EC 3.5.4.9). Catalysed by methylenetetrahydrofolate dehydrogenase (NADP+) / methenyltetrahydrofolate cyclohydrolase: ADJ70_00235; methenyltetrahydrofolate cyclohydrolase: ADJ70_00240.
* 5,10-Methenyltetrahydrofolate => 5,10-Methylenetetrahydrofolate. 5,10-Methylenetetrahydrofolate + NADP+ <=> 5,10-Methenyltetrahydrofolate + NADPH (R01220, EC 1.5.1.5). Catalysed by methylenetetrahydrofolate dehydrogenase (NADP+) / methenyltetrahydrofolate cyclohydrolase: ADJ70_00235.
* D-Ribulose 5-phosphate + Formaldehyde <=> D-arabino-Hex-3-ulose 6-phosphate (R05338, EC 4.1.2.43). Catalysed by 3-hexulose-6-phosphate synthase: ADJ70_05660.
* D-Ribose 5-phosphate <=> 5-Phospho-alpha-D-ribose 1-diphosphate. ATP + D-Ribose 5-phosphate <=> AMP + 5-Phospho-alpha-D-ribose 1-diphosphate (R01049, EC 2.7.6.1). Catalysed by ribose-phosphate pyrophosphokinase: ADJ70_03185.
* (Z)-But-2-ene-1,2,3-tricarboxylate <=> (2S,3R)-3-Hydroxybutane-1,2,3-tricarboxylate. (2S,3R)-3-Hydroxybutane-1,2,3-tricarboxylate <=> (Z)-But-2-ene-1,2,3-tricarboxylate + H2O (R04425, EC 4.2.1.99). Catalysed by aconitate hydratase A / 2-methylisocitrate dehydratase: acnA.
* (S)-3-Hydroxybutanoyl-CoA <=> Acetoacetyl-CoA. (S)-3-Hydroxybutanoyl-CoA + NADP+ <=> Acetoacetyl-CoA + NADPH + H+ (R01976, EC 1.1.1.157). Catalysed by 3-hydroxybutyryl-CoA dehydrogenase: ADJ70_09905.
* alpha-D-Glucose 6-phosphate <=> beta-D-Fructose 6-phosphate (R02740, EC 5.3.1.9). Catalysed by glucose-6-phosphate isomerase: ADJ70_06705.
* L-Serine => Ammonia + Pyruvate. L-Serine <=> Pyruvate + Ammonia (R00220, EC 4.3.1.19). Catalysed by threonine dehydratase: ADJ70_08705.
* Ammonia => Carbamoyl phosphate. ATP + Ammonia + HCO3- <=> ADP + Carbamoyl phosphate + H2O (R00150, EC 2.7.2.2). Catalysed by carbamate kinase: ADJ70_06615.

[Modules complete in this genome]
* Cysteine biosynthesis, serine => cysteine (M00021)
* Citrate cycle, first carbon oxidation, oxaloacetate => 2-oxoglutarate (M00010)
* Glycolysis, core module involving three-carbon compounds (M00002)
* PRPP biosynthesis, ribose-5P => PRPP (M00005)
* Glycolysis (Embden-Meyerhof pathway), glucose => pyruvate (M00001)
* Pentose phosphate pathway, non-oxidative phase, fructose-6P => ribose-5P (M00007)
* Phosphate acetyltransferase-acetate kinase pathway, acetyl-CoA => acetate (M00579)
* Pyruvate oxidation, pyruvate => acetyl-CoA (M00307)
